reduced_model_S19 (LewisLabUCSD/iCHO3K): GLUTATHIONE METABOLISM
Organism: an organism or community that the file does not name
16 reactions and 20 genes.

1. persulfide dioxygenase (PRSDO)
   h2o + o2 + s-sulfanylglutathione -> proton + reduced glutathione + sulfurous acid  (mitochondrion)
   Genes: Ethe1

2. glutathione peroxidase and catalase, mitochondria (GTHP_CAT_m)
   2 reduced glutathione + 3 hydrogen peroxide -> 4 h2o + o2 + oxidized glutathione  (mitochondrion)
   Genes: Gpx4

3. glutathione:NAD+ oxidoreductase Glutamate metabolism EC:1.8.1.7 (r0022)
   nicotinamide adenine dinucleotide + 2 reduced glutathione <-> proton + nicotinamide adenine dinucleotide - reduced + oxidized glutathione  (mitochondrion)
   Genes: Gsr

4. glutathione peroxidase, mitochondria (GTHPm), EC 1.11.1.9
   2 reduced glutathione + hydrogen peroxide -> 2 h2o + oxidized glutathione  (mitochondrion)
   Genes: Gpx4 or Prdx3 or Gpx1

5. glutathione peroxidase (e) (GTHPe), EC 1.11.1.9
   hydrogen peroxide + 2 reduced glutathione -> 2 h2o + oxidized glutathione  (extracellular space)
   Genes: Gpx3 or Gpx6 or Gpx7 or Gpx2 or Gpx1

6. gamma-glutamyltranspeptidase Glutathione metabolism EC:3.4.11.4 (r0130)
   h2o + reduced glutathione <-> cys gly c5h10n2o3s + l-glutamate(1-)  (extracellular space)
   Genes: (Ggt5 or Ggt1 or Ggt1 or Ggt7 or Ggt6) or ((Ggt5 or Ggt1 or Ggt1 or Ggt7 or Ggt6) and Ggt1)

7. alanyl aminopeptidase (cys-gly) (AMPTASECG), EC 3.4.11.1, 3.4.11.2, 3.4.11.23
   h2o + cys gly c5h10n2o3s -> glycine + l-cysteine  (cytosol)
   Genes: Anpep

8. Gamma-glutamylcysteine synthetase (GLUCYS), EC 6.3.2.2
   atp c10h12n5o13p3 + l-glutamate(1-) + l-cysteine -> proton + phosphate + adp c10h12n5o10p2 + gamma-l-glutamyl-l-cysteine  (cytosol)
   Genes: Gclc and Gclm

9. glutathione synthetase (GTHS), EC 6.3.2.3
   atp c10h12n5o13p3 + glycine + gamma-l-glutamyl-l-cysteine -> proton + reduced glutathione + phosphate + adp c10h12n5o10p2  (cytosol)
   Genes: Gss

10. glutathione peroxidase (GTHP)
   hydrogen peroxide + 2 reduced glutathione -> 2 h2o + oxidized glutathione  (cytosol)
   Genes: Gpx2 or Gpx1 or Gpx4 or Gpx7

11. glutathione:NAD+ oxidoreductase Glutamate metabolism EC:1.8.1.7 (r0021)
   nicotinamide adenine dinucleotide + 2 reduced glutathione <-> proton + nicotinamide adenine dinucleotide - reduced + oxidized glutathione  (cytosol)
   Genes: Gsr

12. glutathione peroxidase and catalase (GTHP_CAT)
   3 hydrogen peroxide + 2 reduced glutathione -> 4 h2o + o2 + oxidized glutathione  (cytosol)
   Genes: Gpx2 or Gpx1 or Gpx4 or Gpx7 or Cat

13. g-glutamyltransferase (e) (GTMLTe)
   l-alanine [cytosol] + reduced glutathione [cytosol] -> cys gly c5h10n2o3s [extracellular space] + 5 l glutamyl l alanine c8h13n2o5 [extracellular space]
   Genes: Ggt1

14. gamma-glutamylcyclotransferase (GGLUCT)
   5 l glutamyl l alanine c8h13n2o5 [extracellular space] -> l-alanine [cytosol] + 5-oxoproline [cytosol]
   Genes: Ggct

15. 5-Oxoproline amidohydrolase (ATP-hydrolysing) (ir) (OPAHir)
   atp c10h12n5o13p3 + 2 h2o + 5-oxoproline -> proton + l-glutamate(1-) + phosphate + adp c10h12n5o10p2  (cytosol)
   Genes: Oplah

16. gamma-glutamyltranspeptidase Glutathione metabolism EC:3.4.11.4 (r0129)
   h2o + reduced glutathione -> l-glutamate(1-) + cys gly c5h10n2o3s  (cytosol)
   Genes: (Ggt5 or Ggt1 or Ggt1 or Ggt7 or Ggt6) or ((Ggt5 or Ggt1 or Ggt1 or Ggt7 or Ggt6) and Ggt1)